Anthocyanin biosynthesis in Lacticaseibacillus rhamnosus
Subsystem of Lactobacillus rhamnosus strain 186_LRHA (Tjmoutinho/Lactobacillus), a genome-scale metabolic model of Lacticaseibacillus rhamnosus. It holds 6 reactions and 1 gene.
The model file names no subsystems; reactions are grouped by the subsystem or pathway that their identifiers have in BiGG, VMH, KEGG or MetaCyc, so a group may be only a fragment of its pathway.

reaction | equation | compartment | EC | gene rule | PMID
rxn07670_c: hydroxycinnamoyl-CoA:anthocyanidin 3,5-diglucoside 5-O-glucoside-6'''-O-hydroxycinnamoyltransferase | 4-Coumaroyl-CoA + Pelargonin <-> CoA + Pelargonidin 3-O-beta-D-glucoside 5-O-(6-coumaroyl-beta-D-glucoside) | cytosol | 2.3.1.153 | 47715__SBML_DOTeSBML_DOT__peg_._2480 | -
rxn07721_c: hydroxycinnamoyl-CoA:anthocyanidin 3,5-diglucoside 5-O-glucoside-6'''-O-hydroxycinnamoyltransferase | Caffeoyl-CoA + Cyanin <-> CoA + Cyanidin 3-glucoside 5-caffeoylglucoside | cytosol | 2.3.1.153 | 47715__SBML_DOTeSBML_DOT__peg_._2480 | -
rxn07734_c: hydroxycinnamoyl-CoA:anthocyanidin 3,5-diglucoside 5-O-glucoside-6'''-O-hydroxycinnamoyltransferase | Caffeoyl-CoA + Delphin <-> CoA + Delphinidin 3-glucoside 5-caffoyl-glucoside | cytosol | 2.3.1.153 | 47715__SBML_DOTeSBML_DOT__peg_._2480 | -
rxn07673_c: hydroxycinnamoyl-CoA:anthocyanidin 3,5-diglucoside 5-O-glucoside-6'''-O-hydroxycinnamoyltransferase | 4-Coumaroyl-CoA + Delphin <-> CoA + Delphinidin 3-O-beta-D-glucoside 5-O-(6-coumaroyl-beta-D-glucoside) | cytosol | 2.3.1.153 | 47715__SBML_DOTeSBML_DOT__peg_._2480 | -
rxn07720_c: hydroxycinnamoyl-CoA:anthocyanidin 3,5-diglucoside 5-O-glucoside-6'''-O-hydroxycinnamoyltransferase | Caffeoyl-CoA + Pelargonin <-> CoA + Pelargonidin 3-glucoside 5-caffeoylglucoside | cytosol | 2.3.1.153 | 47715__SBML_DOTeSBML_DOT__peg_._2480 | -
rxn07672_c: hydroxycinnamoyl-CoA:anthocyanidin 3,5-diglucoside 5-O-glucoside-6'''-O-hydroxycinnamoyltransferase | 4-Coumaroyl-CoA + Cyanin <-> CoA + Cyanidin 3-O-beta-D-glucoside 5-O-(6-coumaroyl-beta-D-glucoside) | cytosol | 2.3.1.153 | 47715__SBML_DOTeSBML_DOT__peg_._2480 | -